Cardiolipin Biosynthesis CL(i-14:0/16:0/20:0/22:0) (PW321334)

Organism: Mus musculus
Category: Metabolic
Propagated by homology from PW237472

Summary:
Cardiolipin (CL) is an important component of the inner mitochondrial membrane where it constitutes about 20% of the total lipid composition. It is essential for the optimal function of numerous enzymes that are involved in mitochondrial energy metabolism (Wikipedia). Cardiolipin biosynthesis occurs mainly in the mitochondria, but there also exists an alternative synthesis route for CDP-diacylglycerol that takes place in the endoplasmic reticulum. This second route may supplement this pathway. All membrane-localized enzymes are coloured dark green in the image. First, dihydroxyacetone phosphate (or glycerone phosphate) from glycolysis is used by the cytosolic enzyme glycerol-3-phosphate dehydrogenase [NAD(+)] to synthesize sn-glycerol 3-phosphate. Second, the mitochondrial outer membrane enzyme glycerol-3-phosphate acyltransferase esterifies an acyl-group to the sn-1 position of sn-glycerol 3-phosphate to form 1-acyl-sn-glycerol 3-phosphate (lysophosphatidic acid or LPA). Third, the enzyme 1-acyl-sn-glycerol-3-phosphate acyltransferase converts LPA into phosphatidic acid (PA or 1,2-diacyl-sn-glycerol 3-phosphate) by esterifying an acyl-group to the sn-2 position of the glycerol backbone. PA is then transferred to the inner mitochondrial membrane to continue cardiolipin synthesis. Fourth, magnesium-dependent phosphatidate cytidylyltransferase catalyzes the conversion of PA into CDP-diacylglycerol. Fifth, CDP-diacylglycerol--glycerol-3-phosphate 3-phosphatidyltransferase synthesizes phosphatidylglycerophosphate (PGP). Sixth, phosphatidylglycerophosphatase and protein-tyrosine phosphatase dephosphorylates PGP to form phosphatidylglycerol (PG). Last, cardiolipin synthase catalyzes the synthesis of cardiolipin by transferring a phosphatidyl group from a second CDP-diacylglycerol to PG. It requires a divalent metal cation cofactor.

Reactions among these elements:
1. Dihydroxyacetone phosphate + NADH => Glycerol 3-phosphate + NAD; catalyst: Glycerol-3-phosphate dehydrogenase [NAD(+)], cytoplasmic (Gpd1)
2. Isotetradecanoyl-CoA + Glycerol 3-phosphate => Coenzyme A + LysoPA(i-14:0/0:0); catalyst: Glycerol-3-phosphate acyltransferase

Proteins:
Glycerol-3-phosphate dehydrogenase [NAD(+)], cytoplasmic (Gpd1, P13707); Glycerol-3-phosphate dehydrogenase [NAD(+)], cytoplasmic (Gpd1, Q5DTS5); 1-Acyl-sn-glycerol-3-phosphate acyltransferase epsilon (Agpat5, Q9D1E8); 1-acyl-sn-glycerol-3-phosphate acyltransferase epsilon (Agpat5, Q8CGN6); Phosphatidate cytidylyltransferase 2 (Cds2, Q99L43); Phosphatidate cytidylyltransferase 2 (Cds2, Q6NSU1); CDP-diacylglycerol--glycerol-3-phosphate 3-phosphatidyltransferase, mitochondrial (Pgs1, Q8BHF7); CDP-diacylglycerol--glycerol-3-phosphate 3-phosphatidyltransferase, mitochondrial (Pgs1, Q8R4R7); Phosphatidylglycerophosphatase and protein-tyrosine phosphatase 1 (Ptpmt1, Q66GT5); Phosphatidylglycerophosphatase and protein-tyrosine phosphatase 1 (Ptpmt1, Q9D622); Glycerol-3-phosphate acyltransferase; Cardiolipin synthase

Genes in the diagram:
Gpam, Crls1

Metabolites:
CDP-DG(20:0/22:0); Coenzyme A; Cytidine monophosphate; Cytidine triphosphate; Dihydroxyacetone phosphate; Glycerol 3-phosphate; Hydrogen Ion; Isotetradecanoyl-CoA; LysoPA(i-14:0/0:0); NAD; NADH; PG(16:0/16:0); Phosphate; Pyrophosphate; Water